AGORA2 Bacillus cereus BGSC 6E1: ROS detoxification
Organism: Bacillus cereus BGSC 6E1
3 reactions and 20 genes.

1. Superoxide Dismutase, EC 1.15.1.1
   2 H+ + 2 superoxide → Hydrogen peroxide + O2  (cytosol)
   Genes: (BCERE0004_RS20880 or BCERE0004_RS26635) or BCERE0004_RS07080 or BCERE0004_RS24020
   KEGG R00275; MetaNetX MNXR104498

2. hydrogen peroxide reductase (thioredoxin), EC 1.11.1.7
   Hydrogen peroxide + Reduced thioredoxin → 2 H2O + Oxidized thioredoxin  (cytosol)
   Genes: WP_001050877.1 or WP_000634866.1 or WP_000841317.1 or BCERE0004_RS02000 or BCERE0004_RS06650 or BCERE0004_RS04420 or BCERE0004_RS10945 or BCERE0004_RS21990 or BCERE0004_RS10345 or BCERE0004_RS24425
   MetaNetX MNXR84323

3. Hydrogen-Peroxide:Hydrogen-Peroxide Oxidoreductase Ec:1.11.1.6
   2 Hydrogen peroxide → 2 H2O + O2  (cytosol)
   Genes: (BCERE0004_RS14760 or BCERE0004_RS04000 or BCERE0004_RS05525 or WP_001069157.1 or WP_000500345.1 or WP_000504377.1) or (WP_000500345.1 or WP_000504377.1 or WP_001069157.1 or BCERE0004_RS05525 or BCERE0004_RS04000 or BCERE0004_RS14760)
   MetaNetX MNXR1045

Genes: BCERE0004_RS20880, BCERE0004_RS26635, BCERE0004_RS07080, BCERE0004_RS24020, WP_001050877.1, WP_000634866.1, WP_000841317.1, BCERE0004_RS02000, BCERE0004_RS06650, BCERE0004_RS04420, BCERE0004_RS10945, BCERE0004_RS21990, BCERE0004_RS10345, BCERE0004_RS24425, BCERE0004_RS14760, BCERE0004_RS04000, BCERE0004_RS05525, WP_001069157.1, WP_000500345.1, WP_000504377.1